# Citrate cycle (TCA cycle) - Salmonella enterica subsp. enterica serovar Typhimurium var. 5- CFSAN001921
KEGG pathway setc00020
Organism: Salmonella enterica subsp. enterica serovar Typhimurium var. 5- CFSAN001921 (Prokaryotes > Bacteria > Enterobacteria > Salmonella)
The steps and any description are KEGG's general ones. This genome's genes are matched to them by orthology.
Class: Metabolism > Carbohydrate metabolism

The citrate cycle (TCA cycle, Krebs cycle) is an important aerobic pathway for the final steps of the oxidation of carbohydrates and fatty acids. The cycle starts with acetyl-CoA, the activated form of acetate, derived from glycolysis and pyruvate oxidation for carbohydrates and from beta oxidation of fatty acids. The two-carbon acetyl group in acetyl-CoA is transferred to the four-carbon compound of oxaloacetate to form the six-carbon compound of citrate. In a series of reactions two carbons in citrate are oxidized to CO2 and the reaction pathway supplies NADH for use in the oxidative phosphorylation and other metabolic processes. The pathway also supplies important precursor metabolites including 2-oxoglutarate. At the end of the cycle the remaining four-carbon part is transformed back to oxaloacetate. According to the genome sequence data, many organisms seem to lack genes for the full cycle, but contain genes for specific segments.

Citrate cycle (TCA cycle, Krebs cycle) (module M00009, complete in this genome):
(1) Acetyl-CoA + Oxaloacetate <=> Citrate. Citrate + CoA <=> Acetyl-CoA + H2O + Oxaloacetate (R00351, EC 2.3.3.1). Catalysed by citrate synthase: gltA (CFSAN001921_13380).
(2) Citrate <=> Isocitrate. Citrate <=> cis-Aconitate + H2O (R01325, EC 4.2.1.3). Catalysed by aconitate hydratase: CFSAN001921_08530; aconitate hydratase 2 / 2-methylisocitrate dehydratase: CFSAN001921_16620. Then: Isocitrate <=> cis-Aconitate + H2O (R01900, EC 4.2.1.3). Catalysed by aconitate hydratase: CFSAN001921_08530; aconitate hydratase 2 / 2-methylisocitrate dehydratase: CFSAN001921_16620. Alternatively: Citrate <=> Isocitrate (R01324, EC 4.2.1.3). Catalysed by aconitate hydratase: CFSAN001921_08530; aconitate hydratase 2 / 2-methylisocitrate dehydratase: CFSAN001921_16620.
(3) Isocitrate => 2-Oxoglutarate. Isocitrate + NADP+ <=> Oxalosuccinate + NADPH + H+ (R01899, EC 1.1.1.42). Catalysed by isocitrate dehydrogenase: CFSAN001921_10980. Then: Oxalosuccinate <=> 2-Oxoglutarate + CO2 (R00268, EC 1.1.1.42). Catalysed by isocitrate dehydrogenase: CFSAN001921_10980. Alternatively: Isocitrate + NADP+ <=> 2-Oxoglutarate + CO2 + NADPH + H+ (R00267, EC 1.1.1.42). Catalysed by isocitrate dehydrogenase: CFSAN001921_10980.
(4) 2-Oxoglutarate + Enzyme N6-(lipoyl)lysine => [Dihydrolipoyllysine-residue succinyltransferase] S-succinyldihydrolipoyllysine. 2-Oxoglutarate + Thiamin diphosphate <=> 3-Carboxy-1-hydroxypropyl-ThPP + CO2 (R00621, EC 1.2.4.2). Catalysed by 2-oxoglutarate dehydrogenase E1 component: CFSAN001921_13355. Then: 3-Carboxy-1-hydroxypropyl-ThPP + Enzyme N6-(lipoyl)lysine <=> [Dihydrolipoyllysine-residue succinyltransferase] S-succinyldihydrolipoyllysine + Thiamin diphosphate (R03316, EC 1.2.4.2). Catalysed by 2-oxoglutarate dehydrogenase E1 component: CFSAN001921_13355. Alternatively: 2-Oxoglutarate + Enzyme N6-(lipoyl)lysine <=> [Dihydrolipoyllysine-residue succinyltransferase] S-succinyldihydrolipoyllysine + CO2 (R01700, EC 1.2.4.2). Catalysed by 2-oxoglutarate dehydrogenase E1 component: CFSAN001921_13355.
(5) [Dihydrolipoyllysine-residue succinyltransferase] S-succinyldihydrolipoyllysine <=> Succinyl-CoA + Enzyme N6-(dihydrolipoyl)lysine. Succinyl-CoA + Enzyme N6-(dihydrolipoyl)lysine <=> CoA + [Dihydrolipoyllysine-residue succinyltransferase] S-succinyldihydrolipoyllysine (R02570, EC 2.3.1.61). Catalysed by 2-oxoglutarate dehydrogenase E2 component (dihydrolipoamide succinyltransferase): CFSAN001921_13350.
(6) Enzyme N6-(dihydrolipoyl)lysine <=> Enzyme N6-(lipoyl)lysine. Enzyme N6-(dihydrolipoyl)lysine + NAD+ <=> Enzyme N6-(lipoyl)lysine + NADH + H+ (R07618, EC 1.8.1.4). Catalysed by dihydrolipoyl dehydrogenase: CFSAN001921_16645.
(7) Succinyl-CoA <=> Succinate. ATP + Succinate + CoA <=> ADP + Orthophosphate + Succinyl-CoA (R00405, EC 6.2.1.5). Catalysed by succinyl-CoA synthetase alpha subunit: CFSAN001921_13340; succinyl-CoA synthetase beta subunit: sucC (CFSAN001921_13345).
(8) Succinate <=> Fumarate. Quinone + Succinate <=> Hydroquinone + Fumarate (R02164, EC 1.3.5.1). Catalysed by succinate dehydrogenase flavoprotein subunit: sdhA (CFSAN001921_13365); succinate dehydrogenase iron-sulfur subunit: sdhB (CFSAN001921_13360); succinate dehydrogenase cytochrome b subunit: sdhC (CFSAN001921_13375); succinate dehydrogenase membrane anchor subunit: sdhD (CFSAN001921_13370); succinate dehydrogenase flavoprotein subunit: CFSAN001921_18700; succinate dehydrogenase iron-sulfur subunit: CFSAN001921_18705; succinate dehydrogenase subunit C: CFSAN001921_18710; succinate dehydrogenase subunit D: CFSAN001921_18715.
(9) Fumarate <=> (S)-Malate. (S)-Malate <=> Fumarate + H2O (R01082, EC 4.2.1.2). Catalysed by fumarate hydratase D: CFSAN001921_10210; fumarate hydratase, class I: CFSAN001921_18905, CFSAN001921_09800; fumarate hydratase subunit alpha: CFSAN001921_13215; fumarate hydratase subunit beta: CFSAN001921_13220; fumarate hydratase, class II: fumC (CFSAN001921_09795).
(10) (S)-Malate <=> Oxaloacetate. (S)-Malate + NAD+ <=> Oxaloacetate + NADH + H+ (R00342, EC 1.1.1.37). Catalysed by malate dehydrogenase: CFSAN001921_00195.

Pyruvate oxidation, pyruvate => acetyl-CoA (module M00307, complete in this genome):
(1) Pyruvate + Thiamin diphosphate => 2-(alpha-Hydroxyethyl)thiamine diphosphate. Pyruvate + Thiamin diphosphate <=> 2-(alpha-Hydroxyethyl)thiamine diphosphate + CO2 (R00014, EC 1.2.4.1). Catalysed by pyruvate dehydrogenase E1 component: aceE (CFSAN001921_16655).
(2) 2-(alpha-Hydroxyethyl)thiamine diphosphate + Enzyme N6-(lipoyl)lysine <=> [Dihydrolipoyllysine-residue acetyltransferase] S-acetyldihydrolipoyllysine + Thiamin diphosphate (R03270, EC 1.2.4.1). Catalysed by pyruvate dehydrogenase E1 component: aceE.
(3) [Dihydrolipoyllysine-residue acetyltransferase] S-acetyldihydrolipoyllysine <=> Acetyl-CoA + Enzyme N6-(dihydrolipoyl)lysine. Acetyl-CoA + Enzyme N6-(dihydrolipoyl)lysine <=> CoA + [Dihydrolipoyllysine-residue acetyltransferase] S-acetyldihydrolipoyllysine (R02569, EC 2.3.1.12). Catalysed by pyruvate dehydrogenase E2 component (dihydrolipoyllysine-residue acetyltransferase): aceF (CFSAN001921_16650).
* Alternative to steps 1-3: Pyruvate => Acetyl-CoA. Pyruvate + CoA + NAD+ <=> Acetyl-CoA + CO2 + NADH + H+ (R00209, EC 1.2.1.104). Catalysed by pyruvate dehydrogenase E1 component: aceE; dihydrolipoyl dehydrogenase: CFSAN001921_16645; pyruvate dehydrogenase E2 component (dihydrolipoyllysine-residue acetyltransferase): aceF. Alternatively: 2 Reduced ferredoxin + Acetyl-CoA + CO2 + 2 H+ <=> 2 Oxidized ferredoxin + Pyruvate + CoA (R01196, EC 1.2.7.1). Catalysed by pyruvate-ferredoxin/flavodoxin oxidoreductase: CFSAN001921_08850. Alternatively: Pyruvate + CoA + Oxidized flavodoxin <=> Acetyl-CoA + CO2 + Reduced flavodoxin (R10866, EC 1.2.8.1). Catalysed by pyruvate-ferredoxin/flavodoxin oxidoreductase: CFSAN001921_08850.
(4) Enzyme N6-(dihydrolipoyl)lysine <=> Enzyme N6-(lipoyl)lysine. Reaction R07618 (CFSAN001921_16645), as in step 6 of module M00009.

Further reactions:
* Oxaloacetate => Phosphoenolpyruvate. ATP + Oxaloacetate <=> ADP + Phosphoenolpyruvate + CO2 (R00341, EC 4.1.1.49). Catalysed by phosphoenolpyruvate carboxykinase (ATP): CFSAN001921_22945.

Compounds on the reference map, across all species:
Pyruvate; Acetyl-CoA; 2-Oxoglutarate; Oxaloacetate; Succinate; Thiamin diphosphate; Phosphoenolpyruvate; Succinyl-CoA; Fumarate; (S)-Malate; Citrate; Isocitrate; cis-Aconitate; 2-(alpha-Hydroxyethyl)thiamine diphosphate; Oxalosuccinate; 3-Carboxy-1-hydroxypropyl-ThPP; Enzyme N6-(lipoyl)lysine; Enzyme N6-(dihydrolipoyl)lysine; [Dihydrolipoyllysine-residue succinyltransferase] S-succinyldihydrolipoyllysine; [Dihydrolipoyllysine-residue acetyltransferase] S-acetyldihydrolipoyllysine

Modules complete in this genome:
* Citrate cycle, first carbon oxidation, oxaloacetate => 2-oxoglutarate (M00010)
* Citrate cycle, second carbon oxidation, 2-oxoglutarate => oxaloacetate (M00011)
* Gluconeogenesis, oxaloacetate => fructose-6P (M00003)
* Citrate cycle (TCA cycle, Krebs cycle) (M00009)
* Pyruvate oxidation, pyruvate => acetyl-CoA (M00307)
* Methylcitrate cycle (M00982)

Related pathways:
* Glycolysis / Gluconeogenesis; Ascorbate and aldarate metabolism; Fatty acid biosynthesis; Fatty acid degradation; Oxidative phosphorylation; Arginine biosynthesis; Alanine, aspartate and glutamate metabolism; Valine, leucine and isoleucine degradation; Tyrosine metabolism; D-Amino acid metabolism; Glyoxylate and dicarboxylate metabolism
